SRR9206082.asm1 (Gibbons-Lab/2021_microbiome_course_data): Carbohydrates and related molecules
Organism: an organism or community that the file does not name
11 reactions and 8 genes.
The model file names no subsystems; reactions are grouped by the subsystem or pathway that their identifiers have in BiGG, VMH, KEGG or MetaCyc, so a group may be only a fragment of its pathway.

1. Aldehyde dehydrogenase  aminoacetaldehyde  NAD
   Aminoacetaldehyde C2H5NO + H2O + NAD+ -> Glycine + 2 H+ + NADH  (cytosol)

2. Arabinose reductase, EC 1.1.1.2, 1.1.1.21
   L-Arabinose + H+ + NADPH <-> L Arabinitol + NADP+  (cytosol)
   Genes: k141_514_128

3. Galactarate dehydratase, EC 4.2.1.42
   D Galactarate -> 5 Dehydro 4 deoxy D glucarate + H2O  (cytosol)
   Genes: k141_1088_50

4. 5 dehydro 4 deoxyglucarate aldolase, EC 4.1.2.20
   5 Dehydro 4 deoxy D glucarate -> 2 Hydroxy 3 oxopropanoate + Pyruvate  (cytosol)

5. 2 hydroxy 3 oxopropionate reductase  NAD, EC 1.1.1.60
   (R)-Glycerate + NAD+ <-> 2 Hydroxy 3 oxopropanoate + H+ + NADH  (cytosol)

6. Glyoxalate carboligase, EC 4.1.1.47
   2 Glyoxylate + H+ -> 2 Hydroxy 3 oxopropanoate + CO2  (cytosol)
   Genes: k141_383_42

7. Gluconokinase, EC 2.7.1.12
   ATP + D Gluconate <-> 6-Phospho-D-gluconate + ADP + H+  (cytosol)
   Genes: k141_1295_36

8. Inositol catabolic reactions  lumped
   2-Inosose + ATP -> ADP + Dihydroxyacetone phosphate + 2 H+ + Malonate semialdehyde  (cytosol)
   Genes: k141_383_42 and k141_996_32

9. Alpha N arabinofuranosidase
   Alpha L Arabinan + 3 H2O -> 3 L-Arabinose  (extracellular space)
   Genes: k141_313_7

10. B phosphoglucomutase, EC 5.4.2.6
   Beta D glucose 6 phosphate <-> Beta D Glucose 1 phosphate  (cytosol)
   Genes: k141_203_104

11. Succinate dehydrogenase
   FADH2 [cytosol] + 2 H+ [extracellular space] + Menaquinone 7 [cytosol] -> FAD [cytosol] + 2 H+ [cytosol] + Menaquinol 7 [cytosol]
   Genes: k141_399_95

Genes: k141_514_128, k141_1088_50, k141_383_42, k141_1295_36, k141_996_32, k141_313_7, k141_203_104, k141_399_95